Clostridium_difficile_R20291_SEED_model (csbl/Jenior_CdifficileGENRE_2021): Fatty acid biosynthesis
Organism: Clostridioides difficile R20291
11 reactions and 4 genes.
The model file names no subsystems; reactions are grouped by the subsystem or pathway that their identifiers have in BiGG, VMH, KEGG or MetaCyc, so a group may be only a fragment of its pathway.

1. Acyl carrier protein acetyltransferase (rxn05458_c0)
   CoA + H+ + hexadecanoyl-acp ⇌ Palmitoyl-CoA + ACP  (cytosol_0)
   Genes: 645463.3.peg.1086

2. Malonyl CoA acyl carrier protein S malonyltransferase (rxn05465_c0), EC 2.3.1.39, 2.3.1.85, 2.3.1.86
   H+ + Malonyl-CoA + ACP ⇌ CoA + Malonyl-acyl-carrierprotein-  (cytosol_0)
   Genes: 645463.3.peg.1086

3. butyryl acyl carrier protein malonyl acyl carrier protein C acyltransferase decarboxylating (rxn05346_c0), EC 2.3.1.179, 2.3.1.180, 2.3.1.41
   Butyryl-ACP + Malonyl-acyl-carrierprotein- → CO2 + 3-Oxohexanoyl-[acp] + ACP  (cytosol_0)
   Genes: 645463.3.peg.1084 and 645463.3.peg.1089

4. acetyl-CoA:[acyl-carrier-protein] S-acetyltransferase (rxn05349_c0), EC 2.3.1.179, 2.3.1.180, 2.3.1.38
   Acetyl-CoA + ACP ⇌ CoA + Acetyl-ACP  (cytosol_0)
   Genes: 645463.3.peg.1084 and 645463.3.peg.1089

5. Acyl acyl carrier protein malonyl acyl carrier protein C acyltransferase decarboxylating (rxn05347_c0), EC 2.3.1.179, 2.3.1.180, 2.3.1.41
   Malonyl-acyl-carrierprotein- + Acetyl-ACP → CO2 + Acetoacetyl-ACP + ACP  (cytosol_0)
   Genes: 645463.3.peg.1084 and 645463.3.peg.1089

6. hexanoyl acyl carrier protein malonyl acyl carrier protein C acyltransferase decarboxylating (rxn05350_c0), EC 2.3.1.179, 2.3.1.180, 2.3.1.41
   H+ + Hexanoyl-ACP + Malonyl-acyl-carrierprotein- → CO2 + 3-oxooctanoyl-acp + ACP  (cytosol_0)
   Genes: 645463.3.peg.1089 and 645463.3.peg.1084

7. Decanoyl acyl carrier protein malonyl acyl carrier protein C acyltransferase decarboxylating (rxn05348_c0), EC 2.3.1.179, 2.3.1.180, 2.3.1.41
   Decanoyl-ACP + Malonyl-acyl-carrierprotein- → CO2 + 3-oxododecanoyl-acp + ACP  (cytosol_0)
   Genes: 645463.3.peg.1084 and 645463.3.peg.1089

8. dodecanoyl acyl carrier protein malonyl acyl carrier protein C acyltransferase decarboxylating (rxn05345_c0), EC 2.3.1.179, 2.3.1.180, 2.3.1.41
   Dodecanoyl-ACP + Malonyl-acyl-carrierprotein- → CO2 + 3-oxotetradecanoyl-acp + ACP  (cytosol_0)
   Genes: 645463.3.peg.1089 and 645463.3.peg.1084

9. Tetradecanoyl acyl carrier protein malonyl acyl carrier protein C acyltransferase decarboxylating (rxn05344_c0), EC 2.3.1.179, 2.3.1.180, 2.3.1.41
   Myristoyl-ACP + Malonyl-acyl-carrierprotein- → CO2 + 3-oxohexadecanoyl-acp + ACP  (cytosol_0)
   Genes: 645463.3.peg.1089 and 645463.3.peg.1084

10. Octanoyl acyl carrier protein malonyl acyl carrier protein C acyltransferase decarboxylating (rxn05343_c0), EC 2.3.1.179, 2.3.1.180, 2.3.1.41
   Octanoyl-ACP + Malonyl-acyl-carrierprotein- → CO2 + 3-oxodecanoyl-acp + ACP  (cytosol_0)
   Genes: 645463.3.peg.1084 and 645463.3.peg.1089

11. Palmitate:CoA ligase (AMP-forming) (rxn00947_c0), EC 6.2.1.3
   ATP + CoA + Palmitate → PPi + AMP + H+ + Palmitoyl-CoA  (cytosol_0)
   Genes: 645463.3.peg.2969